One subsystem of GCF_009874095.1 (pascalaldo/bigg_models_data), a genome-scale metabolic model of an organism or community that the file does not name: 8 reactions and 14 genes.
The model file names no subsystems; reactions are grouped by the subsystem or pathway that their identifiers have in BiGG, VMH, KEGG or MetaCyc, so a group may be only a fragment of its pathway.

reaction | equation | compartment | EC | gene rule | PMID
ATP:GTP 3'-diphosphotransferase | ATP + GTP => AMP + Guanosine 3'-diphosphate 5'-triphosphate + H+ | cytosol | 2.7.6.5 | CLOINNGCF_009874095_00330 | -
NAD kinase | ATP + NAD+ => ADP + NADP+ + H+ | cytosol | - | CLOINNGCF_009874095_13275 | -
Purine-nucleoside phosphorylase | Phosphate + N Ribosylnicotinamide <=> Nicotinamide + Alpha-D-Ribose 1-phosphate + H+ | cytosol | - | CLOINNGCF_009874095_03170 | -
Staphyloferrin A Mediated Iron Acquisition | Fe2+ + Staphyloferrin A <=> Iron bound extracellular staphyloferrin A | extracellular space | - | CLOINNGCF_009874095_09120 | -
Staphyloferrin B Mediated Iron Acquisition | Fe2+ + Staphyloferrin B <=> Iron bound extracellular staphyloferrin B | extracellular space | - | CLOINNGCF_009874095_09120 | -
Hydrogen peroxide reductase (thioredoxin) | Hydrogen peroxide + Reduced thioredoxin => 2 H2O + Oxidized thioredoxin | cytosol | 1.11.1.15, 1.11.1.16 | CLOINNGCF_009874095_02395 or CLOINNGCF_009874095_03845 or CLOINNGCF_009874095_08725 or CLOINNGCF_009874095_16570 or CLOINNGCF_009874095_16815 or (CLOINNGCF_009874095_02395 and CLOINNGCF_009874095_16570) or (CLOINNGCF_009874095_08725 and CLOINNGCF_009874095_09190) or (CLOINNGCF_009874095_16570 and CLOINNGCF_009874095_16815) or (CLOINNGCF_009874095_16570 and CLOINNGCF_009874095_18240) or (CLOINNGCF_009874095_16570 and CLOINNGCF_009874095_19690) | -
Thiazole phosphate synthesis | ATP + L-Cysteine + 1-deoxy-D-xylulose 5-phosphate + L-Tyrosine => 4-Hydroxy-benzyl alcohol + 4-Methyl-5-(2-phosphoethyl)-thiazole + L-Alanine + AMP + CO2 + H2O + Diphosphate + H+ | cytosol | - | CLOINNGCF_009874095_09465 | -
Thiamine diphosphokinase | ATP + Thiamin => AMP + Thiamine diphosphate + H+ | cytosol | - | CLOINNGCF_009874095_05990 | -

Genes: CLOINNGCF_009874095_00330, CLOINNGCF_009874095_13275, CLOINNGCF_009874095_03170, CLOINNGCF_009874095_09120, CLOINNGCF_009874095_02395, CLOINNGCF_009874095_03845, CLOINNGCF_009874095_08725, CLOINNGCF_009874095_16570, CLOINNGCF_009874095_16815, CLOINNGCF_009874095_09190, CLOINNGCF_009874095_18240, CLOINNGCF_009874095_19690, CLOINNGCF_009874095_09465, CLOINNGCF_009874095_05990

Subsystem: Cofactor and Prosthetic Group Metabolism